One subsystem of Path2Models BMID000000140671, a genome-scale metabolic model of Clostridium botulinum (strain Okra / Type B1): 1 reaction and 3 genes.
The model assigns no subsystems; reactions are grouped by the KEGG pathway of their KEGG reaction, so a group may be only a fragment of its pathway. Arrows are two-way because the pipeline did not curate directions.

1. Chloroacetic acid halidohydrolase, EC 3.8.1.10, 3.8.1.2, 3.8.1.3, 3.8.1.9
   H(+) + glycolate + Cl(-) ⇌ chloroacetate + H2O  (intracellular)
   Genes: MetaCyc_GCNI_1139_MONOMER or MetaCyc_GCNI_3512_MONOMER or MetaCyc_GCNI_3673_MONOMER

Genes: MetaCyc_GCNI_1139_MONOMER, MetaCyc_GCNI_3512_MONOMER, MetaCyc_GCNI_3673_MONOMER

Subsystem: Chlorocyclohexane and chlorobenzene degradation